Glycine, serine, alanine, and threonine metabolism in an organism or community that the file does not name
Subsystem of E3R01 (sirno/niche_expansion_data), a genome-scale metabolic model of an organism or community that the file does not name. It holds 4 reactions and 3 genes.
The model file names no subsystems; reactions are grouped by the subsystem or pathway that their identifiers have in BiGG, VMH, KEGG or MetaCyc, so a group may be only a fragment of its pathway.

- L-2-Amino-3-oxobutanoate + CoA => Acetyl-CoA + Glycine in the cytosol. Glycine C acetyltransferase  irreversible (EC 2.3.1.37), encoded by SEED_fig_6666666_289140_peg_732.
- L-Homoserine + NAD+ <=> L-Aspartate 4-semialdehyde + H+ + NADH in the cytosol. HSDx (EC 1.1.1.3), encoded by SEED_fig_6666666_289140_peg_2295.
- L-Allo-threonine => Acetaldehyde + Glycine in the cytosol. L-allo-Threonine Aldolase (EC 4.1.2.5), encoded by SEED_fig_6666666_289140_peg_2956.
- L-Threonine => Acetaldehyde + Glycine in the cytosol. Threonine aldolase (EC 4.1.2.5), encoded by SEED_fig_6666666_289140_peg_2956.

Genes: SEED_fig_6666666_289140_peg_732, SEED_fig_6666666_289140_peg_2295, SEED_fig_6666666_289140_peg_2956